KBase model GCF_000018105.1: D-Glutamine and D-glutamate metabolism
Organism: Acaryochloris marina MBIC11017
3 reactions and 3 genes.
The model file names no subsystems; reactions are grouped by the subsystem or pathway that their identifiers have in BiGG, VMH, KEGG or MetaCyc, so a group may be only a fragment of its pathway.

1. UDP-N-acetylmuramate:L-alanine ligase (ADP-forming) (rxn02286_c0), EC 6.3.2.8
   ATP + L-Alanine + UDP-MurNAc → ADP + Phosphate + H+ + UDP-N-acetylmuramoyl-L-alanine  (cytosol)
   Genes: AM1_RS08045

2. UDP-N-acetylmuramoyl-L-alanine:D-glutamate ligase(ADP-forming) (rxn02008_c0), EC 6.3.2.9
   ATP + D-Glutamate + UDP-N-acetylmuramoyl-L-alanine → ADP + Phosphate + H+ + UDP-N-acetylmuramoyl-L-alanyl-D-glutamate  (cytosol)
   Genes: AM1_RS06805

3. glutamate racemase (rxn00193_c0), EC 5.1.1.3
   L-Glutamate ⇌ D-Glutamate  (cytosol)
   Genes: AM1_RS02630

Genes: AM1_RS08045, AM1_RS06805, AM1_RS02630